Path2Models BMID000000140600: Sulfur metabolism
Organism: Hydrogenobaculum sp. (strain Y04AAS1)
6 reactions and 4 genes.
The model assigns no subsystems; reactions are grouped by the KEGG pathway of their KEGG reaction, so a group may be only a fragment of its pathway. Arrows are two-way because the pipeline did not curate directions.

1. O3-acetyl-L-serine:hydrogen-sulfide 2-amino-2-carboxyethyltransferase (MNXR30965_i), EC 2.5.1.47, 2.5.1.49, 2.5.1.65, 4.2.99.8
   acetate + L-cysteine zwitterion <-> O-acetyl-L-serine zwitterion + hydrogen sulfide  (intracellular)
   Genes: HY04AAS1_0231 or MetaCyc_GH30_243_MONOMER
   KEGG R00897

2. acetyl-CoA:L-serine O-acetyltransferase (MNXR4808_i), EC 2.3.1.30
   CoA + O-acetyl-L-serine zwitterion <-> acetyl-CoA(4-) + L-serine  (intracellular)
   KEGG R00586

3. ATP:adenylylsulfate 3'-phosphotransferase (MNXR513_i), EC 2.7.1.25
   H(+) + 3'-phosphoadenosine-5'-phosphosulfate + ADP <-> adenosine 5'-phosphosulfate + ATP  (intracellular)
   Genes: MetaCyc_GH30_1626_MONOMER
   KEGG R00509

4. ATP:sulfate adenylyltransferase (MNXR4764_i), EC 2.7.7.4
   H(+) + ATP + sulfate <-> diphosphate(3-) + adenosine 5'-phosphosulfate  (intracellular)
   Genes: HY04AAS1_1573 or MetaCyc_GH30_1626_MONOMER
   KEGG R00529

5. ADP:sulfate adenylyltransferase (MNXR4859_i), EC 2.7.7.5
   H(+) + sulfate + ADP <-> adenosine 5'-phosphosulfate + phosphate  (intracellular)
   Genes: HY04AAS1_1573
   KEGG R00530

6. Adenylylsulfate sulfohydrolase (MNXR5457_i), EC 3.6.2.1
   H2O + adenosine 5'-phosphosulfate <-> 2 H(+) + AMP + sulfate  (intracellular)
   Genes: HY04AAS1_1573
   KEGG R00531

Genes: HY04AAS1_1573, MetaCyc_GH30_1626_MONOMER, HY04AAS1_0231, MetaCyc_GH30_243_MONOMER